mut-ms (babakml/FBA_perturbation): Nucleotide Salvage Pathway
Organism: an organism or community that the file does not name
48 reactions and 29 genes.
The model file names no subsystems; reactions are grouped by the subsystem or pathway that their identifiers have in BiGG, VMH, KEGG or MetaCyc, so a group may be only a fragment of its pathway.

1. 3',5'-cyclic-nucleotide phosphodiesterase (PDE1), EC 3.1.4.17
   H2O + CAMP → H+ + AMP  (cytosol)
   Genes: EF0063

2. 3',5'-cyclic-nucleotide phosphodiesterase (PDE4), EC 3.1.4.17
   H2O + 3',5'-Cyclic GMP → GMP + H+  (cytosol)
   Genes: EF0063

3. guanylate kinase (GMP:ATP) (GK1), EC 2.7.4.8
   GMP + ATP ⇌ ADP + GDP  (cytosol)
   Genes: EF2595 or EF3127

4. nucleoside-diphosphate kinase (ATP:UDP) (NDPK2), EC 2.7.4.6
   UDP + ATP ⇌ UTP + ADP  (cytosol)
   Genes: EF1036

5. ribonucleoside-triphosphate reductase (UTP) (RNTR4), EC 1.17.4.2
   UTP + Reduced thioredoxin → H2O + Oxidized thioredoxin + DUTP  (cytosol)
   Genes: EF2755 or EF2754 or EF1491 or EF0472

6. nucleoside-diphosphate kinase (ATP:dUDP) (NDPK6), EC 2.7.4.6
   DUDP + ATP ⇌ ADP + DUTP  (cytosol)
   Genes: EF1036

7. dUTP diphosphatase (DUTPDP), EC 3.6.1.23
   H2O + DUTP → DUMP + Diphosphate + H+  (cytosol)
   Genes: EF0039

8. thymidylate synthase (TMDS), EC 2.1.1.45
   DUMP + 5,10-Methylenetetrahydrofolate → DTMP + 7,8-Dihydrofolate  (cytosol)
   Genes: EF1576

9. dTMP kinase (DTMPK), EC 2.7.4.9
   ATP + DTMP ⇌ ADP + DTDP  (cytosol)
   Genes: EF2764

10. nucleoside-diphosphate kinase (ATP:dTDP) (NDPK4), EC 2.7.4.6
   DTDP + ATP ⇌ ADP + DTTP  (cytosol)
   Genes: EF1036

11. nucleoside-diphosphate kinase (ATP:GDP) (NDPK1), EC 2.7.4.6
   ATP + GDP ⇌ ADP + GTP  (cytosol)
   Genes: EF1036

12. ribonucleoside-triphosphate reductase (GTP) (RNTR2), EC 1.17.4.2
   Reduced thioredoxin + GTP → H2O + Oxidized thioredoxin + DGTP  (cytosol)
   Genes: EF2755 or EF2754 or EF1491 or EF0472

13. nucleoside-diphosphate kinase (ATP:dGDP) (NDPK5), EC 2.7.4.6
   ATP + DGDP ⇌ ADP + DGTP  (cytosol)
   Genes: EF1036

14. ribonucleoside-triphosphate reductase (ATP) (RNTR1), EC 1.17.4.2
   Reduced thioredoxin + ATP → H2O + Oxidized thioredoxin + DATP  (cytosol)
   Genes: EF2755 or EF2754 or EF1491 or EF0472

15. nucleoside-diphosphate kinase (ATP:dADP) (NDPK8), EC 2.7.4.6
   ATP + DADP ⇌ ADP + DATP  (cytosol)
   Genes: EF1036

16. cytidine kinase (ATP) (CYTDK1), EC 2.7.1.48
   ATP + Cytidine → ADP + H+ + CMP  (cytosol)
   Genes: EF0825

17. cytidine kinase (GTP) (CYTDK2), EC 2.7.1.48
   GTP + Cytidine → GDP + H+ + CMP  (cytosol)
   Genes: EF0825

18. purine-nucleoside phosphatase (deoxyuridine) (DURIPP), EC 2.4.2.1
   Deoxyuridine + Phosphate ⇌ Uracil + 2-Deoxy-D-ribose 1-phosphate  (cytosol)
   Genes: EF0187

19. purine-nucleoside phosphorylase (Deoxyguanosine) (PUNP4), EC 2.4.2.1
   Phosphate + Deoxyguanosine ⇌ Guanine + 2-Deoxy-D-ribose 1-phosphate  (cytosol)
   Genes: EF0186 or EF0187

20. purine-nucleoside phosphorylase (Deoxyadenosine) (PUNP2), EC 2.4.2.1
   Phosphate + Deoxyadenosine ⇌ Adenine + 2-Deoxy-D-ribose 1-phosphate  (cytosol)
   Genes: EF0186 or EF0187

21. purine-nucleoside phosphorylase (Deoxyinosine) (PUNP6), EC 2.4.2.1
   Deoxyinosine + Phosphate ⇌ Hypoxanthine + 2-Deoxy-D-ribose 1-phosphate  (cytosol)
   Genes: EF0186 or EF0187

22. purine-nucleoside phosphorylase (Inosine) (PUNP5), EC 2.4.2.1
   Phosphate + Inosine ⇌ Hypoxanthine + Alpha-D-Ribose 1-phosphate  (cytosol)
   Genes: EF0186 or EF0187

23. hypoxanthine phosphoribosyltransferase (Hypoxanthine) (HXPRT), EC 2.4.2.8
   5-Phospho-alpha-D-ribose 1-diphosphate + Hypoxanthine → Diphosphate + IMP  (cytosol)
   Genes: EF0264

24. purine-nucleoside phosphorylase (Adenosine) (PUNP1), EC 2.4.2.1
   Phosphate + Adenosine ⇌ Alpha-D-Ribose 1-phosphate + Adenine  (cytosol)
   Genes: EF0186 or EF0187

25. adenine deaminase (ADD), EC 3.5.4.2
   H2O + Adenine + H+ → Ammonium + Hypoxanthine  (cytosol)
   Genes: EF1222

26. adenine phosphoribosyltransferase (ADPT), EC 2.4.2.7
   5-Phospho-alpha-D-ribose 1-diphosphate + Adenine → Diphosphate + AMP  (cytosol)
   Genes: EF1687

27. purine-nucleoside phosphorylase (Xanthosine) (PUNP7), EC 2.4.2.1
   Phosphate + Xanthosine ⇌ Xanthine + Alpha-D-Ribose 1-phosphate  (cytosol)
   Genes: EF0186 or EF0187

28. purine-nucleoside phosphorylase (Guanosine) (PUNP3), EC 2.4.2.1
   Phosphate + Guanosine ⇌ Guanine + Alpha-D-Ribose 1-phosphate  (cytosol)
   Genes: EF0186 or EF0187

29. guanine phosphoribosyltransferase (GUAPRT), EC 2.4.2.8
   Guanine + 5-Phospho-alpha-D-ribose 1-diphosphate → Diphosphate + GMP  (cytosol)
   Genes: EF0264

30. xanthine phosphoribosyltransferase (XPPT), EC 2.4.2.22
   5-Phospho-alpha-D-ribose 1-diphosphate + Xanthine → Diphosphate + Xanthosine 5'-phosphate  (cytosol)
   Genes: EF2365

31. uracil phosphoribosyltransferase (UPPRT), EC 2.4.2.9
   5-Phospho-alpha-D-ribose 1-diphosphate + Uracil → Diphosphate + UMP  (cytosol)
   Genes: EF1721 or EF2549

32. deoxyuridine kinase (ATP:Deoxyuridine) (DURIK1), EC 2.7.1.21
   Deoxyuridine + ATP → DUMP + H+ + ADP  (cytosol)
   Genes: EF2555

33. ADPribose diphosphatase (ADPRDP), EC 3.6.1.13
   H2O + ADPribose → Alpha-D-Ribose 5-phosphate + 2 H+ + AMP  (cytosol)
   Genes: EF2696

34. ribonucleoside-diphosphate reductase (UDP) (RNDR4), EC 1.17.4.1
   UDP + Reduced thioredoxin → H2O + Oxidized thioredoxin + DUDP  (cytosol)
   Genes: EF0473 and EF0470 and EF0471

35. ribonucleoside-diphosphate reductase (GDP) (RNDR2), EC 1.17.4.1
   Reduced thioredoxin + GDP → H2O + Oxidized thioredoxin + DGDP  (cytosol)
   Genes: EF0473 and EF0470 and EF0471

36. cytidylate kinase (CMP) (CYTK1), EC 2.7.4.14
   ATP + CMP ⇌ ADP + CDP  (cytosol)
   Genes: EF1547

37. nucleoside-diphosphate kinase (ATP:CDP) (NDPK3), EC 2.7.4.6
   CDP + ATP ⇌ ADP + CTP  (cytosol)
   Genes: EF1036

38. ribonucleoside-triphosphate reductase (CTP) (RNTR3), EC 1.17.4.2
   CTP + Reduced thioredoxin → H2O + DCTP + Oxidized thioredoxin  (cytosol)
   Genes: EF2755 or EF2754 or EF1491 or EF0472

39. nucleoside-diphosphate kinase (ATP:dCDP) (NDPK7), EC 2.7.4.6
   DCDP + ATP ⇌ ADP + DCTP  (cytosol)
   Genes: EF1036

40. ribonucleoside-diphosphate reductase (CDP) (RNDR3), EC 1.17.4.1
   CDP + Reduced thioredoxin → H2O + DCDP + Oxidized thioredoxin  (cytosol)
   Genes: EF0473 and EF0470 and EF0471

41. cytidylate kinase (dCMP) (CYTK2), EC 2.7.4.14
   ATP + DCMP ⇌ ADP + DCDP  (cytosol)
   Genes: EF1547

42. uridine kinase (GTP:Uridine) (URIK2), EC 2.7.1.48
   Uridine + GTP → H+ + UMP + GDP  (cytosol)
   Genes: EF0825

43. thymidine kinase (ATP:thymidine) (TMDK1), EC 2.7.1.21
   Thymidine + ATP → ADP + H+ + DTMP  (cytosol)
   Genes: EF2555

44. uridine kinase (ATP:Uridine) (URIK1), EC 2.7.1.48
   Uridine + ATP → ADP + UMP + H+  (cytosol)
   Genes: EF0825

45. adenylate kinase (ADK1), EC 2.7.4.3
   ATP + AMP ⇌ 2 ADP  (cytosol)
   Genes: EF0228

46. ribonucleoside-diphosphate reductase (ADP) (RNDR1), EC 1.17.4.1
   Reduced thioredoxin + ADP → H2O + Oxidized thioredoxin + DADP  (cytosol)
   Genes: EF0473 and EF0470 and EF0471

47. Adenosine deaminase (ADA), EC 3.5.4.4
   H2O + H+ + Adenosine → Inosine + Ammonium  (cytosol)
   Genes: EF0171

48. Cytosine deaminase (CSND), EC 3.5.4.1
   H2O + Cytosine + H+ → Uracil + Ammonium  (cytosol)
   Genes: EF0390

Genes: EF0264, EF0063, EF1576, EF1036, EF0039, EF2755, EF2754, EF1491, EF0472, EF0825, EF0187, EF2555, EF2696, EF1721, EF2549, EF0186, EF0473, EF0470, EF0471, EF2764, EF1547, EF2595, EF3127, EF2365, EF1222, EF0228, EF1687, EF0171, EF0390